AGORA2 Staphylococcus aureus M1405: Vitamin B12 metabolism
Organism: Staphylococcus aureus M1405
11 reactions and 3 genes.

1. Cobinamide adenyltransferase, EC 2.5.1.17
   ATP + Cobinamide + H+ <=> Adenosyl cobinamide + triphosphate(5-)  (cytosol)
   MetaNetX MNXR81868

2. Adenosyl cobinamide kinase, EC 2.7.1.156
   Adenosyl cobinamide + ATP => Adenosyl cobinamide phosphate + ADP + H+  (cytosol)
   MetaNetX MNXR81559

3. Adenosyl cobinamide phosphate guanyltransferase, EC 2.7.1.156
   Adenosyl cobinamide phosphate + GTP + H+ => Adenosine-GDP-cobinamide + Diphosphate  (cytosol)
   MetaNetX MNXR356

4. Adenosylcobalamin 5-phosphate synthase, EC 3.1.3.73
   Adenosine-GDP-cobinamide + N1-(alpha-D-ribosyl)-5,6-dimethylbenzimidazole => Adenosylcobalamin + GMP + H+  (cytosol)
   MetaNetX MNXR81563

5. cob(I)alamin adenosyltransferase, EC 2.5.1.17
   ATP + Cob(I)alamin + H+ <=> Adenosylcobalamin + triphosphate(5-)  (cytosol)
   MetaNetX MNXR81874

6. Oxygen Independent coproporphyrinogen-III oxidase, EC 1.3.99.22
   2 S-Adenosyl-L-methionine + Coproporphyrinogen III => 2 CO2 + 2 5-Deoxyadenosine + 2 L-methionine + Protoporphyrinogen IX  (cytosol)
   MetaNetX MNXR1273

7. alpha-ribazole 5-phosphate phosphatase, EC 3.1.3.-
   N1-(5-Phospho-alpha-D-ribosyl)-5,6-dimethylbenzimidazole + H2O => phosphate + N1-(alpha-D-ribosyl)-5,6-dimethylbenzimidazole  (cytosol)
   MetaNetX MNXR4671

8. S adenosyl L methionine uroporphyrinogen III C methyltransferase
   S-Adenosyl-L-methionine + Uroporphyrinogen III <=> S-Adenosyl-L-homocysteine + H+ + Precorrin 1  (cytosol)
   Genes: WWQ_RS15740
   MetaNetX MNXR5475

9. S adenosyl L methionine precorrin 1 C methyltransferase
   S-Adenosyl-L-methionine + Precorrin 1 <=> S-Adenosyl-L-homocysteine + dihydrosirohydrochlorin  (cytosol)
   Genes: WWQ_RS15740
   MetaNetX MNXR6043

10. sirohydrochlorin dehydrogenase (NAD), EC 1.3.1.76, 2.1.1.107
   dihydrosirohydrochlorin + NAD+ => H+ + NADH + sirohydrochlorin  (cytosol)
   Genes: 1169276.3.2301_2.peg or 1169276.3.2516_1.peg
   MetaNetX MNXR69898

11. sirohydrochlorin ferrochelatase, EC 2.1.1.107, 1.3.1.76, 4.99.1.4
   Fe2+ + sirohydrochlorin => 3 H+ + Siroheme  (cytosol)
   MetaNetX MNXR69900

Genes: WWQ_RS15740, 1169276.3.2301_2.peg, 1169276.3.2516_1.peg